iAF1260 (SergioPachonDotor/OptKnock-Threonine_Prod): Purine and Pyrimidine Biosynthesis
Organism: an organism or community that the file does not name
24 reactions.
The model file names no subsystems; reactions are grouped by the subsystem or pathway that their identifiers have in BiGG, VMH, KEGG or MetaCyc, so a group may be only a fragment of its pathway.

- 5-amino-1-(5-phospho-D-ribosyl)imidazole-4-carboxylate <=> 5-phosphoribosyl-5-carboxyaminoimidazole in the cytosol. Phosphoribosylaminoimidazole carboxylase (mutase rxn) (EC 5.4.99.18), no gene assigned.
- L-Aspartate + Carbamoyl phosphate => N-Carbamoyl-L-aspartate + H+ + Phosphate in the cytosol. Aspartate carbamoyltransferase (EC 2.1.3.2), no gene assigned.
- (S)-Dihydroorotate + H2O <=> N-Carbamoyl-L-aspartate + H+ in the cytosol. Dihydroorotase (EC 3.5.2.3), no gene assigned.
- ATP + L-Glutamine + H2O + UTP => ADP + CTP + L-Glutamate + 2 H+ + Phosphate in the cytosol. CTP synthase (glutamine) (EC 6.3.4.2), no gene assigned.
- (S)-Dihydroorotate + Ubiquinone-8 => Orotate + Ubiquinol-8 in the cytosol. Dihydoorotic acid dehydrogenase (quinone8), no gene assigned.
- Orotidine 5'-phosphate + Diphosphate <=> Orotate + 5-Phospho-alpha-D-ribose 1-diphosphate in the cytosol. Orotate phosphoribosyltransferase (EC 2.4.2.10), no gene assigned.
- L-Glutamine + H2O + 5-Phospho-alpha-D-ribose 1-diphosphate => L-Glutamate + Diphosphate + 5-Phospho-beta-D-ribosylamine in the cytosol. Glutamine phosphoribosyldiphosphate amidotransferase (EC 2.4.2.14), no gene assigned.
- ATP + Glycine + 5-Phospho-beta-D-ribosylamine <=> ADP + N1-(5-Phospho-D-ribosyl)glycinamide + H+ + Phosphate in the cytosol. Phosphoribosylglycinamide synthase (EC 6.3.4.13), no gene assigned.
- 10-Formyltetrahydrofolate + N1-(5-Phospho-D-ribosyl)glycinamide <=> N2-Formyl-N1-(5-phospho-D-ribosyl)glycinamide + H+ + 5,6,7,8-Tetrahydrofolate in the cytosol. Phosphoribosylglycinamide formyltransferase (EC 2.1.2.2), no gene assigned.
- ATP + N2-Formyl-N1-(5-phospho-D-ribosyl)glycinamide + L-Glutamine + H2O => ADP + 2-(Formamido)-N1-(5-phospho-D-ribosyl)acetamidine + L-Glutamate + H+ + Phosphate in the cytosol. Phosphoribosylformylglycinamidine synthase (EC 6.3.5.3), no gene assigned.
- ATP + 2-(Formamido)-N1-(5-phospho-D-ribosyl)acetamidine => ADP + 5-amino-1-(5-phospho-D-ribosyl)imidazole + 2 H+ + Phosphate in the cytosol. Phosphoribosylaminoimidazole synthase (EC 6.3.3.1), no gene assigned.
- 5-amino-1-(5-phospho-D-ribosyl)imidazole + ATP + Bicarbonate => 5-phosphoribosyl-5-carboxyaminoimidazole + ADP + H+ + Phosphate in the cytosol. Phosphoribosylaminoimidazole carboxylase (EC 6.3.4.18), no gene assigned.
- 10-Formyltetrahydrofolate + 5-Amino-1-(5-Phospho-D-ribosyl)imidazole-4-carboxamide <=> 5-Formamido-1-(5-phospho-D-ribosyl)imidazole-4-carboxamide + 5,6,7,8-Tetrahydrofolate in the cytosol. Phosphoribosylaminoimidazolecarboxamide formyltransferase (EC 2.1.2.3), no gene assigned.
- H2O + IMP <=> 5-Formamido-1-(5-phospho-D-ribosyl)imidazole-4-carboxamide in the cytosol. IMP cyclohydrolase (EC 2.1.2.3, 3.5.4.10), no gene assigned.
- ATP + Formate + N1-(5-Phospho-D-ribosyl)glycinamide => ADP + N2-Formyl-N1-(5-phospho-D-ribosyl)glycinamide + H+ + Phosphate in the cytosol. GAR transformylase-T (EC 2.1.2, 2.1.2.-), no gene assigned.
- (S)-Dihydroorotate + Menaquinone 8 => Menaquinol 8 + Orotate in the cytosol. Dihydroorotic acid (menaquinone-8), no gene assigned.
- H+ + Orotidine 5'-phosphate => CO2 + UMP in the cytosol. Orotidine-5'-phosphate decarboxylase (EC 4.1.1.23), no gene assigned.
- 5-amino-1-(5-phospho-D-ribosyl)imidazole-4-carboxylate + L-Aspartate + ATP => (S)-2-[5-Amino-1-(5-phospho-D-ribosyl)imidazole-4-carboxamido]succinate + ADP + H+ + Phosphate in the cytosol. Phosphoribosylaminoimidazolesuccinocarboxamide synthase (EC 6.3.2.6), no gene assigned.
- (S)-2-[5-Amino-1-(5-phospho-D-ribosyl)imidazole-4-carboxamido]succinate <=> 5-Amino-1-(5-Phospho-D-ribosyl)imidazole-4-carboxamide + Fumarate in the cytosol. Adenylosuccinate lyase (EC 4.3.2.2), no gene assigned.
- N6-(1,2-Dicarboxyethyl)-AMP <=> AMP + Fumarate in the cytosol. Adenylsuccinate lyase (EC 4.3.2.2), no gene assigned.
- L-Aspartate + GTP + IMP => N6-(1,2-Dicarboxyethyl)-AMP + GDP + 2 H+ + Phosphate in the cytosol. Adenylosuccinate synthase (EC 6.3.4.4), no gene assigned.
- GMP + 2 H+ + NADPH => IMP + NADP+ + Ammonium in the cytosol. GMP reductase (EC 1.7.1.7), no gene assigned.
- H2O + IMP + NAD+ => H+ + NADH + Xanthosine 5'-phosphate in the cytosol. IMP dehydrogenase (EC 1.1.1.205), no gene assigned.
- ATP + L-Glutamine + H2O + Xanthosine 5'-phosphate => AMP + L-Glutamate + GMP + 2 H+ + Diphosphate in the cytosol. GMP synthase (EC 6.3.5.2), no gene assigned.